gapfilled_cpd00220_c0 (C-CoMP-STC/GEM-mit1002): Reactions with no subsystem (part 2 of 2)
Organism: an organism or community that the file does not name
317 reactions and 235 genes.

reaction | equation | compartment | EC | gene rule | PMID
10-Formyltetrahydrofolate:L-glutamate ligase (ADP-forming) | ATP + L-Glutamate + 10-Formyltetrahydrofolate → ADP + Phosphate + H+ + 10-Formyl-THF-L-glutamate | cytosol | 6.3.2.12, 6.3.2.17 | 2442 and 2442 | -
methionyl aminopeptidase | H2O + ala-L-glu-L ⇌ L-Glutamate + L-Alanine | cytosol | - | 1614 or 1614 or 3567 or 2371 or 1948 or 977 or 3092 or 3178 | -
gamma-glutamyltranspeptidase family protein | L-Glutamate + H+ + L-3-Cyanoalanine → H2O + CO2 + gamma-Glutamyl-3-aminopropiononitrile | cytosol | 2.3.2.2 | 521 or 1529 or 2173 or 402 | -
diamine:2-oxoglutarate aminotransferase | 2-Oxoglutarate + alpha,omega-Diamine ⇌ L-Glutamate + omega-Aminoaldehyde | cytosol | 2.6.1.29 | - | -
methionyl aminopeptidase | H2O + ala-L-Thr-L ⇌ L-Alanine + L-Threonine | cytosol | - | 1614 or 1614 or 3567 or 2371 or 1948 or 977 or 3092 or 3178 | -
aminopeptidase | H2O + Ala-Gln ⇌ L-Alanine + L-Glutamine | cytosol | 3.4.13.18 | 1614 or 1614 or 3567 or 2371 or 1948 or 977 or 3092 or 3178 | -
aminopeptidase | H2O + ala-L-asp-L ⇌ L-Alanine + L-Aspartate | cytosol | 3.4.13.18 | 1614 or 1614 or 3567 or 2371 or 1948 or 977 or 3092 or 3178 | -
aminopeptidase | H2O + Ala-His ⇌ L-Alanine + L-Histidine | cytosol | 3.4.13.18 | 1614 or 1614 or 3567 or 2371 or 1948 or 977 or 3092 or 3178 | -
methionyl aminopeptidase | H2O + H+ + met-L-ala-L ⇌ L-Alanine + L-Methionine | cytosol | - | 1614 or 1614 or 3567 or 2371 or 1948 or 977 or 3092 or 3178 | -
L-methionine:thioredoxin-disulfide S-oxidoreductase [L-methionine (R)-S-oxide-forming] | H2O + L-Methionine + trdox ⇌ trdrd + L-Methionine (R)-S-oxide | cytosol | 1.8.4.14 | 1942 | -
O3-acetyl-L-serine:thiosulfate 2-amino-2-carboxyethyltransferase (reducing, L-cysteine-forming) | H2S2O3 + O-Acetyl-L-serine + trdrd → Acetate + H+ + Sulfite + L-Cysteine + trdox | cytosol | 2.5.1.47, 2.5.1.49 | 2152 | -
phosphoadenylyl-sulfate reductase (glutaredoxin) | 3-phosphoadenylylsulfate + glutaredoxin (reduced) ⇌ Adenosine 3-5-bisphosphate + H+ + Sulfite + glutaredoxin (oxidized) | cytosol | 1.8.4.8 | 473 | -
Adenosine 3',5'-bisphosphate 3'-phosphohydrolase | H2O + Adenosine 3-5-bisphosphate → Phosphate + AMP | cytosol | 3.1.3.7 | 1233 or 3872 | -
ribonucleoside-diphosphate reductase (UDP) (glutaredoxin) | UDP + glutaredoxin (reduced) ⇌ H2O + dUDP + glutaredoxin (oxidized) | cytosol | - | 473 | -
ribonucleoside-diphosphate reductase (GDP) (glutaredoxin) | GDP + glutaredoxin (reduced) ⇌ H2O + dGDP + glutaredoxin (oxidized) | cytosol | - | 473 | -
peptide-methionine:thioredoxin-disulfide S-oxidoreductase | H2O + trdox + Peptide-L-methionine ⇌ trdrd + Peptide-L-methionine (R)-S-oxide | cytosol | 1.8.4.12 | 2313 | -
AMP,sulfite:thioredoxin-disulfide oxidoreductase(adenosine-5'-phosphosulfate-forming) | APS + trdrd → AMP + H+ + Sulfite + trdox | cytosol | 1.8.4.10 | 3265 | -
hydrogen peroxide reductase (thioredoxin) | H2O2 + trdrd → 2 H2O + trdox | cytosol | 1.11.1.- | 2124 | -
aminopeptidase | H2O + Gly-Met ⇌ Glycine + L-Methionine | cytosol | 3.4.13.18 | 1614 or 1614 or 3567 or 2371 or 1948 or 977 or 3092 or 3178 | -
Gly-Leu aminopeptidase | H2O + Gly-Leu ⇌ Glycine + L-Leucine | cytosol | 3.4.11.2 | 1614 or 1614 or 3567 or 2371 or 1948 or 977 or 3092 or 3178 | -
methionyl aminopeptidase | H2O + gly-asn-L ⇌ Glycine + L-Asparagine | cytosol | - | 1614 or 1614 or 3567 or 2371 or 1948 or 977 or 3092 or 3178 | -
Acetyl-CoA:glycine C-acetyltransferase | Acetyl-CoA + Glycine ⇌ CoA + 2-Amino-acetoacetate | cytosol | 2.3.1.29 | - | -
rxn11130 | NAD + L-Threonine ⇌ NADH + H+ + 2-Amino-acetoacetate | cytosol | - | - | -
L-phenylalanine,tetrahydrobiopterin:oxygen oxidoreductase(4-hydroxylating) | O2 + L-Phenylalanine + Tetrahydrobiopterin → L-Tyrosine + 4a-Hydroxytetrahydrobiopterin | cytosol | 1.14.16.1 | 1115 | -
4a-hydroxytetrahydrobiopterin hydro-lyase | 4a-Hydroxytetrahydrobiopterin ⇌ H2O + Dihydrobiopterin | cytosol | 4.2.1.96 | 1694 | -
Sulfate adenyltransferase | H2O + ATP + GTP + Sulfate → Phosphate + PPi + GDP + H+ + APS | cytosol | - | 1232 and 1235 | -
succinate dehyrdogenase | FADH2 + Ubiquinone-8 → FAD + H+ + Ubiquinol-8 | cytosol | - | 1866 or 1865 | -
12-methyl-3-hydroxy-tetra-decanoyl-ACP hydro-lyase | 12-methyl-3-hydroxy-tetra-decanoyl-ACP ⇌ H2O + 12-methyl-trans-tetra-dec-2-enoyl-ACP | cytosol | 4.2.1.0 | 1960 | -
Lactose galactohydrolase | H2O + LACT ⇌ D-Glucose + Galactose | cytosol | 3.2.1.108, 3.2.1.23 | 225 | -
Amylomaltase (maltohexaose) | Maltose + Maltohexaose ⇌ D-Glucose + Maltoheptaose | cytosol | 2.4.1.25 | 2317 | -
P1,P5-bis(5'-adenosyl)pentaphosphate nucleotidohydrolase (ATP-forming) | H2O + Bis(5'-adenosyl) pentaphosphate ⇌ ATP + ADP | cytosol | 3.6.1.61 | 759 | -
8-methyl-3-hydroxy-decanoyl-ACP hydro-lyase | 8-methyl-3-hydroxy-decanoyl-ACP ⇌ H2O + 8-methyl-trans-dec-2-enoyl-ACP | cytosol | 4.2.1.0 | 1960 | -
Methyltransferase | S-Adenosyl-L-methionine + Tetrahydropteroyltri-L-glutamate → S-Adenosyl-homocysteine + H+ + 5-Methyltetrahydropteroyltri-L-glutamate | cytosol | 2.1.1.- | 2265 | -
diacylglycerol kinase (n-C14:1) | ATP + 1,2-Diacyl-sn-glycerol ditetradec-7-enoyl → ADP + 1,2-ditetradec-7-enoyl-sn-glycerol 3-phosphate | cytosol | 2.7.1.107 | 2042 or 292 | -
CDP-diacylglycerol synthetase (n-C14:1) | CTP + 1,2-ditetradec-7-enoyl-sn-glycerol 3-phosphate → PPi + H+ + CDP-1,2-ditetradec-7-enoylglycerol | cytosol | 2.7.7.41 | 983 | -
anteisoheptadecanoyl-Diacylglycerol kinase | ATP + 1,2-Dianteisoheptadecanoyl-sn-glycerol ⇌ ADP + 1,2-dianteisoheptadecanoyl-sn-glycerol 3-phosphate | cytosol | 2.7.1.107 | 2042 or 292 | -
anteisoheptadecanoyl-phosphatidate cytidylyltransferase | CTP + 1,2-dianteisoheptadecanoyl-sn-glycerol 3-phosphate → PPi + H+ + CDP-1,2-dianteisoheptadecanoylglycerol | cytosol | 2.7.7.41 | 983 | -
5-methyl-3-hydroxy-hexanoyl-ACP hydro-lyase | 5-methyl-3-hydroxy-hexanoyl-ACP ⇌ H2O + 5-methyl-trans-hex-2-enoyl-ACP | cytosol | 4.2.1.0 | 1960 or 988 | -
Branched-chain acyl-CoA dehydrogenase | FADH2 + Tiglyl-CoA → FAD + H+ + 2-Methylbutyryl-CoA | cytosol | 1.3.99.12 | 1899 | -
7-methyl-3-hydroxy-octanoyl-ACP hydro-lyase | 7-methyl-3-hydroxy-octanoyl-ACP ⇌ H2O + 7-methyl-trans-oct-2-enoyl-ACP | cytosol | 4.2.1.0 | 988 or 1960 | -
ATP:L-selenomethione S-adenosyltransferase | H2O + ATP + Selenomethionine → Phosphate + PPi + H+ + Se-Adenosylselenomethionine | cytosol | 2.5.1.6 | 838 | -
NAD kinase (dTTP) | NAD + TTP → NADP + H+ + dTDP | cytosol | 2.7.1.23 | 1392 | -
palmitoyl-lipoteichoic acid synthesis (n=24), linked, N-acetylglucosamine substituted | 24 UDP-N-acetylglucosamine + Palmitoyllipoteichoic acid (n=24), linked, unsubstituted ⇌ 24 UDP + Palmitoyllipoteichoic acid (n=24), linked, N-acetyl-D-glucosamine | cytosol | 2.7.8.- | 953 | -
methionyl aminopeptidase | H2O + gly-pro-L → Glycine + L-Proline | cytosol | - | 1614 or 1614 or 3567 or 2371 or 1948 or 977 or 3092 or 3178 | -
proline oxidase | L-Proline + Ubiquinone-8 → H+ + 1-Pyrroline-5-carboxylate + Ubiquinol-8 | cytosol | 1.5.1.2 | 617 | -
FACOAL150(anteiso) | ATP + CoA + fa4 → PPi + AMP + fa4coa | cytosol | 6.2.1.3 | 2502 or 3251 or 2279 or 2454 or 744 or 2455 or 781 | -
N-Acetyl-D-glucosamine(anhydrous)N-Acetylmuramyl-tetrapeptide beta -1,4-N-acetylglucosaminidase | H2O + N-Acetyl-D-glucosamine(anhydrous)N-Acetylmuramyl-tetrapeptide ⇌ N-Acetyl-D-glucosamine + 1,6-anhydrous-N-Acetylmuramyl-tetrapeptide | cytosol | - | 1578 or 523 | -
anhydrous-N-Acetylmuramyl-tetrapeptide amidase | H2O + 1,6-anhydrous-N-Acetylmuramyl-tetrapeptide ⇌ L-alanine-D-glutamate-meso-2,6-diaminoheptanedioate-D-alanine + 1,6-anhydrous-N-Acetylmuramate | cytosol | - | 2903 or 3032 or 3670 | -
UDP-N-acetylmuramate:L-alanyl-gamma-D-glutamyl-meso-diaminopimelate-D-alanine ligase | ATP + UDP-MurNAc + L-alanine-D-glutamate-meso-2,6-diaminoheptanedioate-D-alanine → ADP + Phosphate + H+ + UDP-N-acetylmuramoyl-L-alanyl-D-gamma-glutamyl-meso-2,6-diaminopimelate-D-alanine | cytosol | - | 161 | -
N-Acetyl-D-glucosamine(anhydrous)N-Acetylmuramyl-tetrapeptide amidase | H2O + N-Acetyl-D-glucosamine(anhydrous)N-Acetylmuramyl-tetrapeptide ⇌ L-alanine-D-glutamate-meso-2,6-diaminoheptanedioate-D-alanine + N-Acetyl-D-glucosamine(anhydrous)N-Acetylmuramic acid | cytosol | - | 3032 or 3670 or 2903 | -
N-Acetyl-D-glucosamine(anhydrous)N-Acetylmuramyl-tripeptide amidase | H2O + N-Acetyl-D-glucosamine(anhydrous)N-Acetylmuramyl-tripeptide ⇌ L-alanine-D-glutamate-meso-2,6-diaminoheptanedioate + N-Acetyl-D-glucosamine(anhydrous)N-Acetylmuramic acid | cytosol | - | 2903 or 3032 or 3670 | -
anhydrous-N-Acetylmuramyl-tripeptide amidase | H2O + 1,6-anhydrous-N-Acetylmuramyl-tripeptide ⇌ L-alanine-D-glutamate-meso-2,6-diaminoheptanedioate + 1,6-anhydrous-N-Acetylmuramate | cytosol | - | 2903 or 3032 or 3670 | -
1,6-anhydrous-N-Acetylmuramate kinase | H2O + ATP + 1,6-anhydrous-N-Acetylmuramate → ADP + MurNAc 6-phosphate | cytosol | - | 3047 | -
3-hydroxyacyl-[acyl-carrier-protein] dehydratase (n-C4:0) | (R)-3-Hydroxyacyl-[acyl-carrier protein] ⇌ H2O + But-2-enoyl-[acyl-carrier protein] | cytosol | 4.2.1.58 | 1960 | -
lactate oxidation | L-Lactate + Ubiquinone-8 → Pyruvate + Ubiquinol-8 | cytosol | 1.1.2.3 | 3189 or 3602 or 3221 | -
isopentadecanoyl-Diacylglycerol kinase | ATP + 1,2-Diisopentadecanoyl-sn-glycerol ⇌ ADP + 1,2-diisopentadecanoyl-sn-glycerol 3-phosphate | cytosol | 2.7.1.107 | 2042 or 292 | -
isopentadecanoyl-phosphatidate cytidylyltransferase | CTP + 1,2-diisopentadecanoyl-sn-glycerol 3-phosphate → PPi + H+ + CDP-1,2-diisopentadecanoylglycerol | cytosol | 2.7.7.41 | 983 | -
anteisopentadecanoyl-lipoteichoic acid synthesis (n=24), linked, N-acetylglucosamine substituted | 24 UDP-N-acetylglucosamine + Anteisopentadecanoyllipoteichoic acid (n=24), linked, unsubstituted ⇌ 24 UDP + Anteisopentadecanoyllipoteichoic acid (n=24), linked, N-acetyl-D-glucosamine | cytosol | 2.7.8.- | 953 | -
diacylglycerol kinase (n-C16:0) | ATP + 1,2-Diacyl-sn-glycerol dihexadecanoyl → ADP + 1,2-dihexadecanoyl-sn-glycerol 3-phosphate | cytosol | 2.7.1.107 | 2042 or 292 | -
CDP-diacylglycerol synthetase (n-C16:0) | CTP + 1,2-dihexadecanoyl-sn-glycerol 3-phosphate → PPi + H+ + CDP-1,2-dihexadecanoylglycerol | cytosol | 2.7.7.41 | 983 | -
Undecaprenyl-diphospho-N-acetylmuramoyl-(N-acetylglucosamine)- | ATP + NH3 + Undecaprenyl-diphospho-N-acetylmuramoyl-(N-acetylglucosamine)-L-alanyl-D-glutamyl-L-lysyl-D-alanyl-D-alanine → ADP + Phosphate + H+ + Undecaprenyl-diphospho-N-acetylmuramoyl-(N-acetylglucosamine)-L-alanyl-D-glutaminyl-L-lysyl-D-alanyl-D-alanine | cytosol | 6.3.1.2 | 3079 | -
11-methyl-3-hydroxy-dodecanoyl-ACP hydro-lyase | 11-methyl-3-hydroxy-dodecanoyl-ACP ⇌ H2O + 11-methyl-trans-dodec-2-enoyl-ACP | cytosol | 4.2.1.0 | 1960 or 988 | -
guanylate kinase (GMP:dATP) | H+ + dATP + GMP ⇌ GDP + dADP | cytosol | - | 101 | -
6-methyl-3-hydroxy-octanoyl-ACP hydro-lyase | 6-methyl-3-hydroxy-octanoyl-ACP ⇌ H2O + 6-methyl-trans-oct-2-enoyl-ACP | cytosol | 4.2.1.0 | 1960 | -
3-hydroxyacyl-[acyl-carrier-protein] dehydratase (n-C12:1) | (R)-3-hydroxy-cis-dodec-5-enoyl-[acyl-carrier protein] ⇌ H2O + trans-3-cis-5-dodecenoyl-[acyl-carrier protein] | cytosol | 4.2.1.61 | 988 or 1960 | -
murein D,D-carboxypeptidase (murein5p4p) (periplasm) | H2O + two linked disacharide pentapeptide and tetrapeptide murein units (uncrosslinked, middle of chain) ⇌ D-Alanine + two linked disacharide tetrapeptide murein units (uncrosslinked, middle of chain) | cytosol | 3.4.16.4 | 1771 or 1826 | -
murein D,D-carboxypeptidase (murein5px4p) (periplasm) | H2O + two disacharide linked murein units, pentapeptide crosslinked tetrapeptide (A2pm->D-ala) (middle of chain) ⇌ D-Alanine + two disacharide linked murein units, tetrapeptide corsslinked tetrapeptide (A2pm->D-ala) (middle of chain) | cytosol | 3.4.16.4 | 1771 or 1826 | -
murein D,D-endopeptidase (murein4px4p) (periplasm) | H2O + two disacharide linked murein units, tetrapeptide corsslinked tetrapeptide (A2pm->D-ala) (middle of chain) ⇌ two linked disacharide tetrapeptide murein units (uncrosslinked, middle of chain) | cytosol | - | 1771 or 1826 | -
3-hydroxyacyl-[acyl-carrier-protein] dehydratase (n-C18:1) | (R)-3-hydroxy-cis-vacc-11-enoyl-[acyl-carrier protein] ⇌ H2O + trans-3-cis-11-vacceoyl-[acyl-carrier protein] | cytosol | 4.2.1.61 | 1960 | -
Ferrocytochrome-c:oxygen oxidoreductase | O2 + 4 H+ + 4 Cytochrome c2+ → 2 H2O + 4 Cytochrome c3+ | cytosol | 1.7.2.1, 1.9.3.1 | 4027 or 3914 or 3911 or 4028 or 4028 or 3913 | -
14-methyl-3-hydroxy-hexa-decanoyl-ACP hydro-lyase | 14-methyl-3-hydroxy-hexa-decanoyl-ACP ⇌ H2O + 14-methyl-trans-hexa-dec-2-enoyl-ACP | cytosol | 4.2.1.0 | 988 or 1960 | -
aldehyde dehydrogenase (aminoacetaldehyde, NAD) | H2O + NAD + Aminoacetaldehyde → NADH + Glycine + 2 H+ | cytosol | - | 517 or 3212 | -
Acetyl-CoA:maltose O-acetyltransferase | Acetyl-CoA + Maltose → CoA + Acetyl-maltose | cytosol | 2.3.1.79 | 1384 | -
aminopeptidase | H2O + Ala-Leu → L-Alanine + L-Leucine | cytosol | 3.4.13.18 | 1614 or 1614 or 3567 or 2371 or 1948 or 977 or 3092 or 3178 | -
15-methyl-3-hydroxy-hexa-decanoyl-ACP hydro-lyase | 15-methyl-3-hydroxy-hexa-decanoyl-ACP ⇌ H2O + 15-methyl-trans-hexa-dec-2-enoyl-ACP | cytosol | 4.2.1.0 | 1960 or 988 | -
FACOAL170(anteiso) | ATP + CoA + fa12 → PPi + AMP + fa12coa | cytosol | 6.2.1.3 | 2502 or 3251 or 2279 or 2454 or 744 or 2455 or 781 | -
fatty-acid-CoA thioesterase (tetradecenoate) | H2O + Tetradecenoyl-CoA → CoA + 2 H+ + tetradecenoate | cytosol | - | 1938 | -
3-hydroxyacyl-[acyl-carrier-protein] dehydratase (n-C16:1) | (R)-3-hydroxy-cis-palm-9-eoyl-[acyl-carrier protein] ⇌ H2O + trans-3-cis-9-palmitoleoyl-[acyl-carrier protein] | cytosol | 4.2.1.61 | 1960 | -
polyphosphate kinase | ATP + Phosphate ⇌ ADP + PPi | cytosol | 2.7.4.1 | 850 | -
dTDP-6-deoxy-L-mannose:NADP+ 4-oxidoreductase | NADP + GDP-L-rhamnose ⇌ NADPH + H+ + GDP-4-oxo-L-rhamnose | cytosol | 1.1.1.133 | 3442 | -
aldehyde dehydrogenase (glyoxylate, NAD) | H2O + NAD + Glyoxalate ⇌ NADH + 2 H+ + Oxalate | cytosol | - | 517 or 3212 | -
isohexadecanoyl-Diacylglycerol kinase | ATP + 1,2-Diisohexadecanoyl-sn-glycerol → ADP + 1,2-diisohexadecanoyl-sn-glycerol 3-phosphate | cytosol | 2.7.1.107 | 2042 or 292 | -
isohexadecanoyl-phosphatidate cytidylyltransferase | CTP + 1,2-diisohexadecanoyl-sn-glycerol 3-phosphate → PPi + H+ + CDP-1,2-diisohexadecanoylglycerol | cytosol | 2.7.7.41 | 983 | -
Lysophospholipase L2 (2-acylglycerophosphoglycerol, n-C14:1) | H2O + 2-Acyl-sn-glycero-3-phosphoglycerol tetradec-7-enoyl → H+ + Glycerophosphoglycerol + tetradecenoate | cytosol | 3.1.1.5 | 465 or 1262 or 2939 | -
diacylglycerol kinase (n-C18:0) | ATP + 1,2-Diacyl-sn-glycerol dioctadecanoyl → ADP + 1,2-dioctadecanoyl-sn-glycerol 3-phosphate | cytosol | 2.7.1.107 | 2042 or 292 | -
CDP-diacylglycerol synthetase (n-C18:0) | CTP + 1,2-dioctadecanoyl-sn-glycerol 3-phosphate → PPi + H+ + CDP-1,2-dioctadecanoylglycerol | cytosol | 2.7.7.41 | 983 | -
NADH:hydrogen-peroxide oxidoreductase | NADH + H2O2 + H+ → 2 H2O + NAD | cytosol | 1.11.1.1 | 1711 or 1710 | -
3-Phospho-D-glyceroyl phosphate phosphohydrolase | H2O + 1,3-Bisphospho-D-glycerate → Phosphate + H+ + 3-Phosphoglycerate | cytosol | 3.6.1.7 | 272 | -
ATP:D-fructose 6-phosphotransferase | ATP + D-Fructose → ADP + H+ + D-fructose-6-phosphate | cytosol | 2.7.1.1, 2.7.1.4 | 3649 | -
D-mannose-6-phosphate aldose-ketose-isomerase | D-mannose-6-phosphate ⇌ D-fructose-6-phosphate | cytosol | 5.3.1.8 | 1542 or 3464 | -
D-glucose-6-phosphate aldose-ketose-isomerase | D-glucose-6-phosphate ⇌ D-fructose-6-phosphate | cytosol | 5.3.1.9 | 2977 | -
diphosphate:D-fructose-6-phosphate 1-phosphotransferase | PPi + D-fructose-6-phosphate ⇌ Phosphate + H+ + D-fructose-1,6-bisphosphate | cytosol | 2.7.1.90 | - | -
13-methyl-3-hydroxy-tetra-decanoyl-ACP hydro-lyase | 13-methyl-3-hydroxy-tetra-decanoyl-ACP ⇌ H2O + 13-methyl-trans-tetra-dec-2-enoyl-ACP | cytosol | 4.2.1.0 | 1960 | -
isoheptadecanoyl-Diacylglycerol kinase | ATP + 1,2-Diisoheptadecanoyl-sn-glycerol ⇌ ADP + 1,2-diisoheptadecanoyl-sn-glycerol 3-phosphate | cytosol | 2.7.1.107 | 2042 or 292 | -
isoheptadecanoyl-phosphatidate cytidylyltransferase | CTP + 1,2-diisoheptadecanoyl-sn-glycerol 3-phosphate → PPi + H+ + CDP-1,2-diisoheptadecanoylglycerol | cytosol | 2.7.7.41 | 983 | -
3-hydroxyacyl-[acyl-carrier-protein] dehydratase (n-C18:0) | R-3-Hydroxyoctadecanoyl-acyl-carrierprotein- ⇌ H2O + trans-octadec-2-enoyl-[acyl-carrier protein] | cytosol | 4.2.1.61 | 988 | -
10-methyl-3-hydroxy-dodecanoyl-ACP hydro-lyase | 10-methyl-3-hydroxy-dodecanoyl-ACP ⇌ H2O + 10-methyl-trans-dodec-2-enoyl-ACP | cytosol | 4.2.1.0 | 988 or 1960 | -
3-Oxooctodecanoyl-ACP:malonyl-[acyl-carrier-protein] C-acyltransferase (decarboxylating) | hexadecanoyl-acp + Malonyl-acyl-carrierprotein- → CO2 + ACP + 3-Oxooctodecanoyl-ACP | cytosol | 2.3.1.0 | 2453 or 1666 | -
3-Hydroxyoctodecanoyl-ACP:NADP+ oxidoreductase | NADPH + H+ + 3-Oxooctodecanoyl-ACP ⇌ NADP + 3-Hydroxyoctodecanoyl-ACP | cytosol | 1.1.1.0 | 1664 | -
trans-Octodec-2-enoyl-ACP hydro-lyase | 3-Hydroxyoctodecanoyl-ACP ⇌ H2O + trans-Octodec-2-enoyl-ACP | cytosol | 4.2.1.0 | 988 | -
isopentadecanoyl-lipoteichoic acid synthesis (n=24), linked, N-acetylglucosamine substituted | 24 UDP-N-acetylglucosamine + Isopentadecanoyllipoteichoic acid (n=24), linked, unsubstituted ⇌ 24 UDP + Isopentadecanoyllipoteichoic acid (n=24), linked, N-acetyl-D-glucosamine | cytosol | 2.7.8.- | 953 | -
nitric oxide, NAD(P)H2:oxygen oxidoreductase | NADH + 2 O2 + 2 NO → NAD + H+ + 2 Nitrate | cytosol | 1.14.12.17 | 3138 | -
anteisopentadecanoyl-Diacylglycerol kinase | ATP + 1,2-Dianteisopentadecanoyl-sn-glycerol ⇌ ADP + 1,2-dianteisopentadecanoyl-sn-glycerol 3-phosphate | cytosol | 2.7.1.107 | 2042 or 292 | -
anteisopentadecanoyl-phosphatidate cytidylyltransferase | CTP + 1,2-dianteisopentadecanoyl-sn-glycerol 3-phosphate → PPi + H+ + CDP-1,2-dianteisopentadecanoylglycerol | cytosol | 2.7.7.41 | 983 | -
9-methyl-3-hydroxy-decanoyl-ACP hydro-lyase | 9-methyl-3-hydroxy-decanoyl-ACP ⇌ H2O + 9-methyl-trans-dec-2-enoyl-ACP | cytosol | 4.2.1.0 | 1960 | -
Lysophospholipase L2 (2-acylglycerophosphoethanolamine, n-C14:1) | H2O + 2-Acyl-sn-glycero-3-phosphoethanolamine tetradec-7-enoyl → H+ + Glycerophosphoethanolamine + tetradecenoate | cytosol | 3.1.1.5 | 465 or 1262 or 2939 | -
FACOAL140(ISO) | ATP + CoA + fa1 → PPi + AMP + fa1coa | cytosol | 6.2.1.3 | 2502 or 3251 or 2279 or 2454 or 744 or 2455 or 781 | -
nitric oxide, NADPH2:oxygen oxidoreductase | NADPH + 2 O2 + 2 NO → NADP + H+ + 2 Nitrate | cytosol | 1.14.12.17 | 3138 | -
PPTT | Isopentenyldiphosphate + pendp → PPi + H+ + all-trans-Hexaprenyl diphosphate | cytosol | 2.5.1.-, 2.5.1.33 | 559 | -
trans-hexaprenyltranstransferase | Isopentenyldiphosphate + all-trans-Hexaprenyl diphosphate → PPi + H+ + all-trans-Heptaprenyl diphosphate | cytosol | 2.5.1.-, 2.5.1.30 | 559 | -
FACOAL170(ISO) | ATP + CoA + fa11 → PPi + AMP + fa11coa | cytosol | 6.2.1.3 | 2502 or 3251 or 2279 or 2454 or 744 or 2455 or 781 | -
Lysophospholipase L1 (2-acylglycerophosphoethanolamine, n-C18:0) (periplasm) | H2O + H+ + L-2-Lysophosphatidylethanolamine → Glycerophosphoethanolamine + ocdca | cytosol | 3.1.1.5 | 465 or 1262 or 2939 | -
4-methyl-3-hydroxy-hexanoyl-ACP hydro-lyase | 4-methyl-3-hydroxy-hexanoyl-ACP ⇌ H2O + 4-methyl-trans-hex-2-enoyl-ACP | cytosol | 4.2.1.0 | 988 or 1960 | -
stearoyl-lipoteichoic acid synthesis (n=24), linked, N-acetylglucosamine substituted | 24 UDP-N-acetylglucosamine + Stearoyllipoteichoic acid (n=24), linked, unsubstituted ⇌ 24 UDP + Stearoyllipoteichoic acid (n=24), linked, N-acetyl-D-glucosamine | cytosol | 2.7.8.- | 953 | -
FACOAL150(ISO) | ATP + CoA + fa3 → PPi + AMP + fa3coa | cytosol | 6.2.1.3 | 2502 or 3251 or 2279 or 2454 or 744 or 2455 or 781 | -
3-Hydroxy-2-methylpropanoate:NAD+ oxidoreductase | NAD + 3-Hydroxyisobutyrate ⇌ NADH + H+ + 3-Oxo-2-methylpropanoate | cytosol | 1.1.1.31 | 1681 or 1248 or 555 or 3218 | -
2-Methyl-3-oxopropanoate:NAD+ oxidoreductase (CoA-propanoylating) | NAD + CoA + 3-Oxo-2-methylpropanoate ⇌ NADH + CO2 + Propionyl-CoA | cytosol | 1.2.1.27 | 3217 | -
Dihydrolipoamide:NAD+ oxidoreductase | NAD + Dihydrolipoamide ⇌ NADH + H+ + Lipoamide | cytosol | 1.8.1.4 | 2898 | -
isohexadecanoyl-lipoteichoic acid synthesis (n=24), linked, N-acetylglucosamine substituted | 24 UDP-N-acetylglucosamine + Isohexadecanoyllipoteichoic acid (n=24), linked, unsubstituted ⇌ 24 UDP + Isohexadecanoyllipoteichoic acid (n=24), linked, N-acetyl-D-glucosamine | cytosol | 2.7.8.- | 953 | -
Lysophospholipase L2 (2-acylglycerophosphotidate, n-C14:1) | H2O + 2-tetradec-7-enoyl-sn-glycerol 3-phosphate → 2 H+ + Glycerol-3-phosphate + tetradecenoate | cytosol | 3.1.1.5 | 465 or 1262 or 2939 | -
murein D,D-endopeptidase (murein4px4px4p) (periplasm) | H2O + three disacharide linked murein units (tetrapeptide crosslinked tetrapeptide (A2pm->D-ala) & tetrapeptide corsslinked tetrapeptide (A2pm->D-ala)) (middle of chain) ⇌ three disacharide linked murein units (tetrapeptide crosslinked tetrapeptide (A2pm->D-ala), one uncrosslinked tetrapaptide) (middle of chain) | cytosol | - | 1771 or 1826 | -
diacylglycerol kinase (n-C12:0) | ATP + 1,2-Diacyl-sn-glycerol didodecanoyl → ADP + 1,2-didodecanoyl-sn-glycerol 3-phosphate | cytosol | 2.7.1.107 | 2042 or 292 | -
CDP-diacylglycerol synthetase (n-C12:0) | CTP + 1,2-didodecanoyl-sn-glycerol 3-phosphate → PPi + H+ + CDP-1,2-didodecanoylglycerol | cytosol | 2.7.7.41 | 983 | -
nucleoside-triphosphatase (XTP) | H2O + XTP → Phosphate + H+ + XDP | cytosol | 3.6.1.-, 3.6.1.15 | 3869 | -
Gp4G hydrolase | H2O + GppppG ⇌ 2 GDP | cytosol | - | 759 | -
(R,R)-tartrate carboxy-lyase (D-glycerate-forming) | H+ + Tartrate → CO2 + Glycerate | cytosol | 4.1.1.73 | 2019 | -
Undecaprenyl-diphospho-N-acetylmuramoyl-(N-acetylglucosamine)- | ATP + NH3 + Undecaprenyl-diphospho-N-acetylmuramoyl--N-acetylglucosamine-L-ala-D-glu-meso-2-6-diaminopimeloyl-D-ala-D-ala → ADP + Phosphate + H+ + Undecaprenyl-diphospho-N-acetylmuramoyl-(N-acetylglucosamine)-L-alanyl-D-glutaminyl-meso-2,6-diaminopimeloyl-D-alanyl-D-alanine | cytosol | 6.3.1.2 | 3079 | -
Maltodextrin phosphorylase (maltohexaose) | Phosphate + Maltohexaose ⇌ Glucose-1-phosphate + Maltopentaose | cytosol | - | 1473 | -
Maltodextrin phosphorylase (maltopentaose) | Phosphate + Maltopentaose ⇌ Glucose-1-phosphate + Maltotetraose | cytosol | - | 1473 | -
1,4-alpha-glucan-branching enzyme | Phosphate + Glycogen ⇌ Glucose-1-phosphate + glycogen(n-1) | cytosol | - | 1473 | -
glycogen synthase (ADPGlc) | ADPglucose + glycogen(n-1) ⇌ ADP + Glycogen | cytosol | 2.4.1.21 | 228 | -
3-hydroxyacyl-[acyl-carrier-protein] dehydratase (n-C14:1) | (R)-3-hydroxy-cis-myristol-7-eoyl-[acyl-carrier protein] ⇌ H2O + trans-3-cis-7-myristoleoyl-[acyl-carrier protein] | cytosol | 4.2.1.61 | 988 or 1960 | -
Acetamide amidohydrolase | H2O + Acetamide → NH3 + Acetate | cytosol | 3.5.1.4 | 3639 | -
myristoyl-lipoteichoic acid synthesis (n=24), linked, N-acetylglucosamine substituted | 24 UDP-N-acetylglucosamine + Myristoyllipoteichoic acid (n=24), linked, unsubstituted ⇌ 24 UDP + Myristoyllipoteichoic acid (n=24), linked, N-acetyl-D-glucosamine | cytosol | 2.7.8.- | 953 | -
protein-dithiol:NADP+ oxidoreductase | NADP + Protein dithiol ⇌ NADPH + H+ + Protein disulfide | cytosol | 1.8.1.8 | 3818 | -
Cystathionine L-homocysteine-lyase (deaminating) | H2O + Cystathionine → NH3 + Pyruvate + Homocysteine | cytosol | 4.4.1.8 | 3075 | -
4-amino-2-methyl-5-phosphomethylpyrimidine synthetase | H2O + NAD + AIR ⇌ NADH + 2 Formate + 4 H+ + 4-Amino-5-phosphomethyl-2-methylpyrimidine | cytosol | - | 92 | -
isotetradecanoyl-Diacylglycerol kinase | ATP + 1,2-Diisotetradecanoyl-sn-glycerol ⇌ ADP + 1,2-diisotetradecanoyl-sn-glycerol 3-phosphate | cytosol | 2.7.1.107 | 2042 or 292 | -
isotetradecanoyl-phosphatidate cytidylyltransferase | CTP + 1,2-diisotetradecanoyl-sn-glycerol 3-phosphate → PPi + H+ + CDP-1,2-diisotetradecanoylglycerol | cytosol | 2.7.7.41 | 983 | -
isotetradecanoyl-lipoteichoic acid synthesis (n=24), linked, N-acetylglucosamine substituted | 24 UDP-N-acetylglucosamine + Isotetradecanoyllipoteichoic acid (n=24), linked, unsubstituted ⇌ 24 UDP + Isotetradecanoyllipoteichoic acid (n=24), linked, N-acetyl-D-glucosamine | cytosol | 2.7.8.- | 953 | -
polyphosphate kinase | ATP + PPi + H+ ⇌ ADP + Triphosphate | cytosol | 2.7.4.1 | 850 | -
Triphosphate phosphohydrolase | H2O + Triphosphate → Phosphate + PPi + 2 H+ | cytosol | 3.6.1.1, 3.6.1.25 | 624 | -
adenylate kinase (Inorganic triphosphate) | AMP + Triphosphate ⇌ ADP + PPi | cytosol | - | 2561 | -
rxn42230_c0 | 2 ATP + Reduced-Flavoproteins + 2 Cbi(II) ⇌ 3 H+ + 2 Triphosphate + 2 Adenosyl cobinamide + Oxidized-Flavoproteins | cytosol | 2.5.1.17 | 1579 | -
Nucleoside triphosphate pyrophosphorylase (dttp) | H2O + TTP → PPi + 2 H+ + dTMP | cytosol | 3.6.1.- | 775 | -
diacylglycerol kinase (n-C14:0) | ATP + 1,2-Diacyl-sn-glycerol ditetradecanoyl → ADP + 1,2-ditetradecanoyl-sn-glycerol 3-phosphate | cytosol | 2.7.1.107 | 2042 or 292 | -
(S)-2-Aceto-2-hydroxybutanoate pyruvate-lyase (carboxylating) | 2-Oxobutyrate + 2-Hydroxyethyl-ThPP ⇌ TPP + 2-Aceto-2-hydroxybutanoate | cytosol | 2.2.1.6 | 488 and 487 | -
4-(phosphonooxy)threonine:NAD oxidoreductase | NAD + 4-(Phosphonooxy)-threonine → NADH + CO2 + 3-Amino-2-oxopropyl phosphate | cytosol | 1.1.1.262 | 762 | -
diacylglycerol kinase (n-C16:1) | ATP + 1,2-Diacyl-sn-glycerol dihexadec-9-enoyl → ADP + 1,2-dihexadec-9-enoyl-sn-glycerol 3-phosphate | cytosol | 2.7.1.107 | 2042 or 292 | -
CDP-diacylglycerol synthetase (n-C16:1) | CTP + 1,2-dihexadec-9-enoyl-sn-glycerol 3-phosphate → PPi + H+ + CDP-1,2-dihexadec-9-enoylglycerol | cytosol | 2.7.7.41 | 983 | -
rxn04132 | H2O + 5-Hydroxyisourate → CO2 + H+ + (R)-Allantoin | cytosol | - | - | -
rxn04133 | H2O + 5-Hydroxyisourate → CO2 + H+ + Allantoin | cytosol | - | - | -
RXN-13329 | NH3 + Glyoxalate → H2O + Iminoglycine | cytosol | - | - | -
enterobactin Fe(III) binding (spontaneous) | Enterobactin + fe3 → Fe-enterochlin | extracellular | - | - | -
DNA synthesis | 0.516638 dATP + 0.516638 dGTP + 0.516638 dCTP + 0.516638 TTP → DNA + 2.06655 PPi | cytosol | - | 3091 or 714 or 1627 or 3393 or 3826 or 3249 or (1637 and 184 and 992 and 1381 and 3 and 3545 and 1778 and 2108 and 1380 and 1 and 1843 and 1670 and 2568) | -
mRNA synthesis | 0.524496 ATP + 0.644609 GTP + 0.400378 CTP + 0.432409 UTP → mRNA + 2.00189 PPi | cytosol | - | (3612 or 3611) and 2623 and 713 and 3468 and (3612 or 3611) and 1698 and 2457 | -
biomass | ATP + H2O → H+ + ADP + Phosphate | cytosol | - | - | -
benzoate,NADH:oxygen oxidoreductase (1,2-hydroxylating) | NADH + O2 + H+ + Benzoate → NAD + 1,2-Dihydroxycyclohexa-3,5-diene-1-carboxylate | cytosol | 1.14.12.10 | - | -
1,6-dihydroxycyclohexa-2,4-diene-1-carboxylate:NAD+ oxidoreductase | NAD + 1,2-Dihydroxycyclohexa-3,5-diene-1-carboxylate → NADH + CO2 + Catechol | cytosol | 1.3.1.25 | - | -
L-iditol:NAD+ 2-oxidoreductase | NAD + L-Iditol ⇌ NADH + H+ + L-Sorbose | cytosol | 1.1.1.14 | - | -
citrate hydroxymutase | Citrate ⇌ Isocitrate | cytosol | 4.2.1.3 | - | -
[Pyruvate kinase] phosphate phosphohydrolase | H2O + [Pyruvate kinase] phosphate ⇌ Phosphate + H+ + [Pyruvate kinase] | cytosol | 3.1.3.49 | - | -
N,N-Dimethylglycine:oxygen oxidoreductase (demethylating) | H2O + O2 + Dimethylglycine → H2O2 + Formaldehyde + Sarcosine | cytosol | 1.5.3.10 | - | -
(+/-)-trans-acenaphthene-1,2-diol:NADP+ oxidoreductase | 2 NADP + (+/-)-trans-Acenaphthene-1,2-diol ⇌ 2 NADPH + 2 H+ + Acenaphthoquinone | cytosol | 1.10.1.1 | - | -
ATP:[isocitrate dehydrogenase (NADP+)] phosphotransferase | ATP + [Isocitrate dehydrogenase (NADP+)] ⇌ ADP + H+ + [Isocitrate dehydrogenase (NADP+)] phosphate | cytosol | 2.7.11.5 | - | -
riboflavin synthase alpha chain | 5-Amino-6--5-phosphoribitylaminouracil + 4--1-D-Ribitylamino-5-aminouracil → Phosphate + 2 6-7-Dimethyl-8--1-D-ribityllumazine | cytosol | - | - | -
RXN-7678 | NADP + Chlorophyll b → NADPH + O2 + 7(1)-Hydroxychlorophyll a | cytosol | - | - | -
biotin-carboxyl-carrier-protein:carbon-dioxide ligase (ADP-forming) | ATP + H2CO3 + Holo-[carboxylase] → ADP + Phosphate + H+ + Carboxybiotin-carboxyl-carrier protein | cytosol | 6.3.4.14 | 3821 and 3423 and 3822 | -
Acetyl-CoA:carbon-dioxide ligase (ADP-forming) | Acetyl-CoA + Carboxybiotin-carboxyl-carrier protein → Malonyl-CoA + Holo-[carboxylase] | cytosol | 6.4.1.2 | 993 and 2443 | -
reduced-riboflavin:NAD+ oxidoreductase | NADH + 2 H+ + Riboflavin ⇌ NAD + Reduced riboflavin | cytosol | 1.5.1.30, 1.5.1.41 | 3498 | -
reduced-riboflavin:NADP+ oxidoreductase | NADP + Reduced riboflavin ⇌ NADPH + 2 H+ + Riboflavin | cytosol | 1.5.1.30, 1.5.1.41 | 3498 | -
Ferredoxin:NADP+ oxidoreductase | NADP + H+ + Reducedferredoxin ⇌ NADPH + Oxidizedferredoxin | cytosol | 1.18.1.2 | 2566 | -
Ferredoxin:NADP+ oxidoreductase | NADPH + 2 Oxidizedferredoxin → NADP + H+ + 2 Reducedferredoxin | cytosol | 1.18.1.2 | 2566 | -